# Cardiolipin Biosynthesis CL(8:0/8:0/11:0/13:0) (SMP0345397)

Organism: Mus musculus
Category: Metabolite Pathway / Metabolic

## Summary
Cardiolipin (CL) is an important component of the inner mitochondrial membrane where it constitutes about 20% of the total lipid composition. It is essential for the optimal function of numerous enzymes that are involved in mitochondrial energy metabolism (Wikipedia). Cardiolipin biosynthesis occurs mainly in the mitochondria, but there also exists an alternative synthesis route for CDP-diacylglycerol that takes place in the endoplasmic reticulum. This second route may supplement this pathway. All membrane-localized enzymes are coloured dark green in the image. First, dihydroxyacetone phosphate (or glycerone phosphate) from glycolysis is used by the cytosolic enzyme glycerol-3-phosphate dehydrogenase [NAD(+)] to synthesize sn-glycerol 3-phosphate. Second, the mitochondrial outer membrane enzyme glycerol-3-phosphate acyltransferase esterifies an acyl-group to the sn-1 position of sn-glycerol 3-phosphate to form 1-acyl-sn-glycerol 3-phosphate (lysophosphatidic acid or LPA). Third, the enzyme 1-acyl-sn-glycerol-3-phosphate acyltransferase converts LPA into phosphatidic acid (PA or 1,2-diacyl-sn-glycerol 3-phosphate) by esterifying an acyl-group to the sn-2 position of the glycerol backbone. PA is then transferred to the inner mitochondrial membrane to continue cardiolipin synthesis. Fourth, magnesium-dependent phosphatidate cytidylyltransferase catalyzes the conversion of PA into CDP-diacylglycerol. Fifth, CDP-diacylglycerol--glycerol-3-phosphate 3-phosphatidyltransferase synthesizes phosphatidylglycerophosphate (PGP). Sixth, phosphatidylglycerophosphatase and protein-tyrosine phosphatase dephosphorylates PGP to form phosphatidylglycerol (PG). Last, cardiolipin synthase catalyzes the synthesis of cardiolipin by transferring a phosphatidyl group from a second CDP-diacylglycerol to PG. It requires a divalent metal cation cofactor.

## References
PMID 3027100, PMID 3755721, PMID 3015943, PMID 1721057, PMID 16682971, PMID 16141072